One subsystem of SRR9220367.asm1 (Gibbons-Lab/2021_microbiome_course_data), a genome-scale metabolic model of an organism or community that the file does not name: 24 reactions.
The model file names no subsystems; reactions are grouped by the subsystem or pathway that their identifiers have in BiGG, VMH, KEGG or MetaCyc, so a group may be only a fragment of its pathway.

reaction | equation | compartment | EC | gene rule | PMID
1,4-alpha-D-glucan transport via diffusion (extracellular to periplasm) irreversible | 1,4-alpha-D-glucan [extracellular space] → 1,4-alpha-D-glucan [periplasm] | several | 2.4.1.161 | - | -
2 5 diketo D gluconate transport via diffusion  extracellular to periplasm | 2,5-diketo-D-gluconate [extracellular space] ⇌ 2,5-diketo-D-gluconate [periplasm] | several | - | - | -
3OXOADPt LPAREN ex RPAREN | 3-Oxoadipate [extracellular space] ⇌ 3-Oxoadipate [periplasm] | several | - | - | -
Protocatechuate outher membrane transport | 3,4-Dihydroxybenzoate [extracellular space] ⇌ 3,4-Dihydroxybenzoate [periplasm] | several | - | - | -
4-Hydroxybenzoate transport (extracellular) | 4-Hydroxybenzoate [extracellular space] ⇌ 4-Hydroxybenzoate [periplasm] | several | - | - | -
4 Oxopentanoate transport via diffusion | 4 Oxopentanoate [extracellular space] ⇌ 4 Oxopentanoate [periplasm] | several | - | - | -
Adenosine transport via diffusion (extracellular to periplasm) | Adenosine [extracellular space] ⇌ Adenosine [periplasm] | several | - | - | -
Benzyl alcohol transport via diffusion (extraorganism to periplasm) | Benzyl alcohol [periplasm] ⇌ Benzyl alcohol [extracellular space] | several | - | - | -
Co transport via diffusion (extracellular to periplasm) | Carbon monoxide [extracellular space] ⇌ Carbon monoxide [periplasm] | several | - | none (spontaneous) | -
Creatine transport via diffusion  extracellular to periplasm | Creatine cytosol [extracellular space] ⇌ Creatine cytosol [periplasm] | several | - | - | -
Creatinine transport via diffusion  extracellular to periplasm | Creatinine [extracellular space] ⇌ Creatinine [periplasm] | several | - | - | -
Ferric-dicitrate transport via ton system (extracellular) | Fe(III)dicitrate [extracellular space] + H+ [periplasm] → Fe(III)dicitrate [periplasm] + H+ [cytosol] | several | - | - | -
Fe-enterobactin transport via ton system (extracellular) | Fe-enterobactin [extracellular space] + H+ [periplasm] → Fe-enterobactin [periplasm] + H+ [cytosol] | several | - | - | -
Glutarate transport via diffusion  extracellular to periplasm | Glutarate [extracellular space] ⇌ Glutarate [periplasm] | several | - | - | -
Bicarbonate transport via diffusion (extracellular to periplasm) | Bicarbonate [extracellular space] ⇌ Bicarbonate [periplasm] | several | - | - | -
MaltoseMaltotriose transport via diffusion (extracellular to periplasm) irreversible | Maltose [extracellular space] → Maltose [periplasm] | several | - | - | -
Phenylethanol transport difusion | Phenylethyl alcohol [extracellular space] ⇌ Phenylethyl alcohol [periplasm] | several | - | - | -
R 3 Hydroxy acid transport diffusion C100  extracellular to periplasm | 3 hydroxydecanoic acid [periplasm] ⇌ 3 hydroxydecanoic acid [extracellular space] | several | - | - | -
R 3 Hydroxy acid transport diffusion C101  extracellular to periplasm | 3 Hydroxy 4Z decenic acid [periplasm] ⇌ 3 Hydroxy 4Z decenic acid [extracellular space] | several | - | - | -
R 3 Hydroxy acid transport diffusion C140  extracellularperiplasm | 3 Hydroxytetradecanoic acid [periplasm] ⇌ 3 Hydroxytetradecanoic acid [extracellular space] | several | - | - | -
R 3 Hydroxy acid transport diffusion C80  extracellular to periplasm | 3 hydroxyoctanoic acid [periplasm] ⇌ 3 hydroxyoctanoic acid [extracellular space] | several | - | - | -
Salmochelin S4 Fe III transport via ton system extracellular | H+ [periplasm] + Salmochelin-S4-Fe-III [extracellular space] → H+ [cytosol] + Salmochelin-S4-Fe-III [periplasm] | several | - | - | -
Trinitrotoluene transport via diffusion  extracellular to periplasm  irreversible | 2 4 6 Trinitrotoluene [extracellular space] → 2 4 6 Trinitrotoluene [periplasm] | several | - | - | -
Uridine transport via diffusion (extracellular to periplasm) | Uridine [extracellular space] ⇌ Uridine [periplasm] | several | - | - | -

Subsystem: Transport, Outer Membrane